A KEGG organism pathway
Organism: Leptospira mayottensis (Prokaryotes > Bacteria > Spirochaetota > Leptospira)
Projected from a reference pathway through KEGG orthologs, so not all of it need apply to this organism.

Reaction sequence 1:
Step 1: D-Fructose 6-phosphate + D-Glyceraldehyde 3-phosphate <=> D-Erythrose 4-phosphate + D-Xylulose 5-phosphate (R01067, EC 2.2.1.1). Catalysed by transketolase: DPV73_07700, DPV73_12225.
Step 2: D-Erythrose 4-phosphate + D-Fructose 6-phosphate <=> Sedoheptulose 7-phosphate + D-Glyceraldehyde 3-phosphate. Sedoheptulose 7-phosphate + D-Glyceraldehyde 3-phosphate <=> D-Erythrose 4-phosphate + D-Fructose 6-phosphate (R08575, EC 2.2.1.2). Catalysed by transaldolase: fsa (DPV73_14360).
Step 3: Sedoheptulose 7-phosphate + D-Glyceraldehyde 3-phosphate <=> D-Ribose 5-phosphate + D-Xylulose 5-phosphate (R01641, EC 2.2.1.1). Catalysed by transketolase: DPV73_07700, DPV73_12225.
Step 4: D-Xylulose 5-phosphate <=> D-Ribulose 5-phosphate. D-Ribulose 5-phosphate <=> D-Xylulose 5-phosphate (R01529, EC 5.1.3.1). Catalysed by ribulose-phosphate 3-epimerase: rpe (DPV73_14800).
Step 5: D-Ribulose 5-phosphate <=> D-Ribose 5-phosphate. D-Ribose 5-phosphate <=> D-Ribulose 5-phosphate (R01056, EC 5.3.1.6). Catalysed by ribose 5-phosphate isomerase B: rpiB (DPV73_06925).

Reaction sequence 2 (genes listed for only part of it):
Step 1: CO2 + D-Ribulose 1,5-bisphosphate <=> 3-Phospho-D-glycerate. Reaction R00024. No gene is listed for this step.
Step 2: 3-Phospho-D-glycerate <=> 3-Phospho-D-glyceroyl phosphate. ATP + 3-Phospho-D-glycerate <=> ADP + 3-Phospho-D-glyceroyl phosphate (R01512, EC 2.7.2.3). Catalysed by phosphoglycerate kinase: pgk (DPV73_15515).
Step 3: 3-Phospho-D-glyceroyl phosphate <=> D-Glyceraldehyde 3-phosphate. D-Glyceraldehyde 3-phosphate + Orthophosphate + NAD+ <=> 3-Phospho-D-glyceroyl phosphate + NADH + H+ (R01061, EC 1.2.1.12). Catalysed by glyceraldehyde 3-phosphate dehydrogenase (phosphorylating): gap (DPV73_15510).
Step 4: D-Glyceraldehyde 3-phosphate <=> Glycerone phosphate (R01015, EC 5.3.1.1). Catalysed by triosephosphate isomerase (TIM): DPV73_15520.
Step 5: D-Glyceraldehyde 3-phosphate + Glycerone phosphate <=> D-Fructose 1,6-bisphosphate. D-Fructose 1,6-bisphosphate <=> Glycerone phosphate + D-Glyceraldehyde 3-phosphate (R01068, EC 4.1.2.13). Catalysed by fructose-bisphosphate aldolase, class I: DPV73_16165.
Step 6: D-Fructose 1,6-bisphosphate <=> D-Fructose 6-phosphate. D-Fructose 1,6-bisphosphate + H2O <=> D-Fructose 6-phosphate + Orthophosphate (R00762, EC 3.1.3.11). Catalysed by fructose-1,6-bisphosphatase I: DPV73_14015.
Step 7: D-Fructose 6-phosphate + D-Glyceraldehyde 3-phosphate <=> D-Erythrose 4-phosphate + D-Xylulose 5-phosphate. Reaction R01067 (DPV73_07700, DPV73_12225), as in step 1 of reaction sequence 1.
Step 8: D-Erythrose 4-phosphate + Glycerone phosphate <=> Sedoheptulose 1,7-bisphosphate. Sedoheptulose 1,7-bisphosphate <=> Glycerone phosphate + D-Erythrose 4-phosphate (R01829, EC 4.1.2.13). Catalysed by fructose-bisphosphate aldolase, class I: DPV73_16165.
Step 9: From the product of step 7: D-Erythrose 4-phosphate + D-Fructose 6-phosphate <=> Sedoheptulose 7-phosphate + D-Glyceraldehyde 3-phosphate. Reaction R08575 (fsa), as in step 2 of reaction sequence 1.
Step 10: From the product of step 8: Sedoheptulose 1,7-bisphosphate <=> Sedoheptulose 7-phosphate. Reaction R01845. No gene is listed for this step.
Step 11: Sedoheptulose 7-phosphate + D-Glyceraldehyde 3-phosphate <=> D-Ribose 5-phosphate + D-Xylulose 5-phosphate. Reaction R01641 (DPV73_07700, DPV73_12225), as in step 3 of reaction sequence 1.
Step 12: D-Ribose 5-phosphate <=> D-Ribulose 5-phosphate. Reaction R01056 (rpiB), as in step 5 of reaction sequence 1.
Step 13: From the product of step 11: D-Xylulose 5-phosphate <=> D-Ribulose 5-phosphate. Reaction R01529 (rpe), as in step 4 of reaction sequence 1.
Step 14: D-Ribulose 5-phosphate <=> D-Ribulose 1,5-bisphosphate. Reaction R01523. No gene is listed for this step.

Reaction sequence 3 (genes listed for only part of it):
Step 1: beta-D-Glucose 6-phosphate <=> D-Glucono-1,5-lactone 6-phosphate. Reaction R02736 or R10907. No gene is listed for this step.
Step 2: D-Glucono-1,5-lactone 6-phosphate <=> 6-Phospho-D-gluconate. Reaction R02035. No gene is listed for this step.
Step 3: 6-Phospho-D-gluconate <=> D-Ribulose 5-phosphate. Reaction R01528 or R10221. No gene is listed for this step.
Step 4: D-Ribulose 5-phosphate <=> D-Xylulose 5-phosphate. Reaction R01529 (rpe), as in step 4 of reaction sequence 1.
Step 5: From the product of step 3: D-Ribulose 5-phosphate <=> D-Ribose 5-phosphate. Reaction R01056 (rpiB), as in step 5 of reaction sequence 1.
Step 6: D-Ribose 5-phosphate + D-Xylulose 5-phosphate <=> Sedoheptulose 7-phosphate + D-Glyceraldehyde 3-phosphate. Reaction R01641 (DPV73_07700, DPV73_12225), as in step 3 of reaction sequence 1.
Step 7: Sedoheptulose 7-phosphate + D-Glyceraldehyde 3-phosphate <=> D-Erythrose 4-phosphate + D-Fructose 6-phosphate. Reaction R08575 (fsa), as in step 2 of reaction sequence 1.
Step 8: D-Erythrose 4-phosphate + D-Xylulose 5-phosphate <=> D-Fructose 6-phosphate + D-Glyceraldehyde 3-phosphate. Reaction R01067 (DPV73_07700, DPV73_12225), as in step 1 of reaction sequence 1.
Step 9: D-Fructose 6-phosphate <=> alpha-D-Glucose 6-phosphate. alpha-D-Glucose 6-phosphate <=> D-Fructose 6-phosphate (R13199, EC 5.3.1.9). Catalysed by glucose-6-phosphate isomerase: DPV73_02090.
Step 10: alpha-D-Glucose 6-phosphate <=> beta-D-Glucose 6-phosphate (R02739, EC 5.3.1.9). Catalysed by glucose-6-phosphate isomerase: DPV73_02090.

Reaction sequence 4 (genes listed for only part of it):
Step 1: Sulfate <=> Adenylyl sulfate. ATP + Sulfate <=> Diphosphate + Adenylyl sulfate (R00529, EC 2.7.7.4). Catalysed by sulfate adenylyltransferase subunit 1: DPV73_06465; sulfate adenylyltransferase subunit 2: DPV73_06460.
Step 2: Adenylyl sulfate <=> 3'-Phosphoadenylyl sulfate. Reaction R00509. No gene is listed for this step.
Step 3: 3'-Phosphoadenylyl sulfate <=> Sulfite. Thioredoxin + 3'-Phosphoadenylyl sulfate <=> Thioredoxin disulfide + Sulfite + Adenosine 3',5'-bisphosphate (R02021, EC 1.8.4.8). Catalysed by phosphoadenosine phosphosulfate reductase: DPV73_06455.
Step 4: Sulfite <=> Hydrogen sulfide. Hydrogen sulfide + 6 Oxidized ferredoxin + 3 H2O <=> Sulfite + 6 Reduced ferredoxin + 6 H+ (R00859, EC 1.8.7.1). Catalysed by sulfite reductase (ferredoxin): DPV73_06480.

Further reactions:
  (R)-Methylmalonyl-CoA <=> Succinyl-CoA (R00833, EC 5.4.99.2). Catalysed by methylmalonyl-CoA mutase: DPV73_18435, DPV73_18440.
  Succinate <=> Fumarate. Quinone + Succinate <=> Hydroquinone + Fumarate (R02164, EC 1.3.5.1). Catalysed by succinate dehydrogenase flavoprotein subunit: DPV73_15290; succinate dehydrogenase iron-sulfur subunit: DPV73_15295; succinate dehydrogenase cytochrome b subunit: DPV73_15285.
  Fumarate <=> (S)-Malate. (S)-Malate <=> Fumarate + H2O (R01082, EC 4.2.1.2). Catalysed by fumarate hydratase, class II: fumC (DPV73_04685).
  L-erythro-3-Methylmalyl-CoA <=> 2-Methylfumaryl-CoA. L-erythro-3-Methylmalyl-CoA <=> 2-Methylfumaryl-CoA + H2O (R05076, EC 4.2.1.148). Catalysed by 2-methylfumaryl-CoA hydratase: DPV73_12235.
  Acetoacetyl-CoA <=> Acetyl-CoA. 2 Acetyl-CoA <=> CoA + Acetoacetyl-CoA (R00238, EC 2.3.1.16, 2.3.1.9). Catalysed by acetyl-CoA C-acetyltransferase: DPV73_02205, DPV73_06070; acetyl-CoA acyltransferase: DPV73_04530, DPV73_11335.
  Oxaloacetate <=> (S)-Malate. (S)-Malate + NAD+ <=> Oxaloacetate + NADH + H+ (R00342, EC 1.1.1.37). Catalysed by malate dehydrogenase: DPV73_13685.
  Succinate <=> Succinyl-CoA. ATP + Succinate + CoA <=> ADP + Orthophosphate + Succinyl-CoA (R00405, EC 6.2.1.5). Catalysed by succinyl-CoA synthetase alpha subunit: DPV73_00530; succinyl-CoA synthetase beta subunit: DPV73_00525.
  2-Oxoglutarate <=> Isocitrate. Isocitrate + NADP+ <=> 2-Oxoglutarate + CO2 + NADPH + H+ (R00267, EC 1.1.1.42). Catalysed by isocitrate dehydrogenase: DPV73_04355, DPV73_06685.
  Isocitrate <=> cis-Aconitate. Isocitrate <=> cis-Aconitate + H2O (R01900, EC 4.2.1.3). Catalysed by aconitate hydratase: DPV73_19375.
  cis-Aconitate <=> Citrate. Citrate <=> cis-Aconitate + H2O (R01325, EC 4.2.1.3). Catalysed by aconitate hydratase: DPV73_19375.
  Crotonoyl-CoA <=> (2S)-Ethylmalonyl-CoA. (2S)-Ethylmalonyl-CoA + NADP+ <=> Crotonoyl-CoA + CO2 + NADPH + H+ (R09291, EC 1.3.1.85). Catalysed by crotonyl-CoA carboxylase/reductase: ccrA (DPV73_07740).
  (2R)-Ethylmalonyl-CoA <=> (2S)-Methylsuccinyl-CoA (R09292, EC 5.4.99.63). Catalysed by ethylmalonyl-CoA mutase: DPV73_18965.
  (2S)-Methylsuccinyl-CoA <=> 2-Methylfumaryl-CoA. (2S)-Methylsuccinyl-CoA + Electron-transferring flavoprotein <=> 2-Methylfumaryl-CoA + Reduced electron-transferring flavoprotein (R09293, EC 1.3.8.12). Catalysed by (2S)-methylsuccinyl-CoA dehydrogenase: DPV73_01935.
  Oxaloacetate + Acetyl-CoA <=> Citrate. Citrate + CoA <=> Acetyl-CoA + H2O + Oxaloacetate (R00351, EC 2.3.3.1). Catalysed by citrate synthase: DPV73_08110, gltA (DPV73_09830).
  Isocitrate <=> Oxalosuccinate. Isocitrate + NADP+ <=> Oxalosuccinate + NADPH + H+ (R01899, EC 1.1.1.42). Catalysed by isocitrate dehydrogenase: DPV73_04355, DPV73_06685.
  Oxalosuccinate <=> 2-Oxoglutarate. Oxalosuccinate <=> 2-Oxoglutarate + CO2 (R00268, EC 1.1.1.42). Catalysed by isocitrate dehydrogenase: DPV73_04355, DPV73_06685.
  2-Oxoglutarate <=> L-Glutamate. L-Glutamate + NADP+ + H2O <=> 2-Oxoglutarate + Ammonia + NADPH + H+ (R00248, EC 1.4.1.13). Catalysed by glutamate synthase (NADPH) large chain: DPV73_09795.
  5-Oxopentanoate <=> Glutarate. 5-Oxopentanoate + NAD+ + H2O <=> Glutarate + NADH + H+ (R02401, EC 1.2.1.20). Catalysed by succinate-semialdehyde dehydrogenase / glutarate-semialdehyde dehydrogenase: DPV73_05970.
  Glycine <=> L-Serine. 5,10-Methylenetetrahydrofolate + Glycine + H2O <=> Tetrahydrofolate + L-Serine (R00945, EC 2.1.2.1). Catalysed by glycine hydroxymethyltransferase: glyA (DPV73_17170).
  D-Glycerate <=> 2-Phospho-D-glycerate. D-Glycerate + ATP <=> 2-Phospho-D-glycerate + ADP (R08572, EC 2.7.1.165). Catalysed by glycerate 2-kinase: DPV73_12085.
  2-Phospho-D-glycerate <=> Phosphoenolpyruvate. 2-Phospho-D-glycerate <=> Phosphoenolpyruvate + H2O (R00658, EC 4.2.1.11). Catalysed by enolase 1/2/3: DPV73_12875.
  trans-Cinnamate <=> cis-3-(3-Carboxyethenyl)-3,5-cyclohexadiene-1,2-diol. trans-Cinnamate + Oxygen + NADH + H+ <=> cis-3-(3-Carboxyethenyl)-3,5-cyclohexadiene-1,2-diol + NAD+ (R06783, EC 1.14.12.19). Catalysed by 3-phenylpropionate/trans-cinnamate dioxygenase ferredoxin component: DPV73_08700.
  2-(1,2-Epoxy-1,2-dihydrophenyl)acetyl-CoA <=> 2-Oxepin-2(3H)-ylideneacetyl-CoA (R09837, EC 5.3.3.18). Catalysed by 2-(1,2-epoxy-1,2-dihydrophenyl)acetyl-CoA isomerase: DPV73_17690.
  3-Oxo-5,6-dehydrosuberyl-CoA <=> 5-Carboxy-2-pentenoyl-CoA. 3-Oxo-5,6-dehydrosuberyl-CoA + CoA <=> 5-Carboxy-2-pentenoyl-CoA + Acetyl-CoA (R09839, EC 2.3.1.223). Catalysed by 2-(1,2-epoxy-1,2-dihydrophenyl)acetyl-CoA isomerase: DPV73_17690.
  3-Oxoadipyl-CoA <=> Succinyl-CoA. Succinyl-CoA + Acetyl-CoA <=> CoA + 3-Oxoadipyl-CoA (R00829, EC 2.3.1.16). Catalysed by acetyl-CoA acyltransferase: DPV73_04530, DPV73_11335.
  Acetate <=> Acetyl-CoA. ATP + Acetate + CoA <=> AMP + Diphosphate + Acetyl-CoA (R00235, EC 6.2.1.1). Catalysed by acetyl-CoA synthetase: acs (DPV73_05850).
  10-Formyltetrahydrofolate <=> 5,10-Methenyltetrahydrofolate. 5,10-Methenyltetrahydrofolate + H2O <=> 10-Formyltetrahydrofolate + H+ (R01655, EC 3.5.4.9). Catalysed by methylenetetrahydrofolate dehydrogenase (NADP+) / methenyltetrahydrofolate cyclohydrolase: DPV73_12180.
  5,10-Methenyltetrahydrofolate <=> 5,10-Methylenetetrahydrofolate. 5,10-Methylenetetrahydrofolate + NADP+ <=> 5,10-Methenyltetrahydrofolate + NADPH (R01220, EC 1.5.1.5). Catalysed by methylenetetrahydrofolate dehydrogenase (NADP+) / methenyltetrahydrofolate cyclohydrolase: DPV73_12180.
  5,10-Methylenetetrahydrofolate <=> 5-Methyltetrahydrofolate. 5-Methyltetrahydrofolate + NAD+ <=> 5,10-Methylenetetrahydrofolate + NADH + H+ (R07168, EC 1.5.1.54). Catalysed by methylenetetrahydrofolate reductase (NADH): metF (DPV73_19230).
  (2R)-3-Sulfolactate <=> 3-Sulfopyruvate. (2R)-3-Sulfolactate + NAD+ <=> 3-Sulfopyruvate + NADH + H+ (R07136, EC 1.1.1.37). Catalysed by malate dehydrogenase: DPV73_13685.
  L-Aspartate <=> 4-Phospho-L-aspartate. ATP + L-Aspartate <=> ADP + 4-Phospho-L-aspartate (R00480, EC 2.7.2.4). Catalysed by aspartate kinase: DPV73_02385.
  4-Phospho-L-aspartate <=> L-Aspartate 4-semialdehyde. L-Aspartate 4-semialdehyde + Orthophosphate + NADP+ <=> 4-Phospho-L-aspartate + NADPH + H+ (R02291, EC 1.2.1.11). Catalysed by aspartate-semialdehyde dehydrogenase: asd (DPV73_19300).
  D-Fructose 6-phosphate <=> D-Fructose 1,6-bisphosphate. ATP + D-Fructose 6-phosphate <=> ADP + D-Fructose 1,6-bisphosphate (R00756, EC 2.7.1.11). Catalysed by 6-phosphofructokinase 1: DPV73_18620.
  Oxaloacetate <=> Phosphoenolpyruvate. ATP + Oxaloacetate <=> ADP + Phosphoenolpyruvate + CO2 (R00341, EC 4.1.1.49). Catalysed by phosphoenolpyruvate carboxykinase (ATP): pckA (DPV73_06745).
  (S)-Malate <=> Pyruvate + CO2. (S)-Malate + NADP+ <=> Pyruvate + CO2 + NADPH + H+ (R00216, EC 1.1.1.40). Catalysed by malate dehydrogenase (oxaloacetate-decarboxylating)(NADP+): DPV73_04695.
  (Z)-But-2-ene-1,2,3-tricarboxylate <=> (2S,3R)-3-Hydroxybutane-1,2,3-tricarboxylate. (2S,3R)-3-Hydroxybutane-1,2,3-tricarboxylate <=> (Z)-But-2-ene-1,2,3-tricarboxylate + H2O (R04425, EC 4.2.1.99). Catalysed by aconitate hydratase A / 2-methylisocitrate dehydratase: DPV73_19375.
  Acetaldehyde <=> Acetate. Acetaldehyde + NAD+ + H2O <=> Acetate + NADH + H+ (R00710, EC 1.2.1.3). Catalysed by aldehyde dehydrogenase (NAD+): DPV73_02815.
  Pyruvate <=> Phosphoenolpyruvate. ATP + Pyruvate <=> ADP + Phosphoenolpyruvate (R00200, EC 2.7.1.40). Catalysed by pyruvate kinase: pyk (DPV73_00600), pyk (DPV73_19310).
  Pyruvate <=> Acetyl-CoA. Pyruvate + CoA + NAD+ <=> Acetyl-CoA + CO2 + NADH + H+ (R00209, EC 1.2.1.104). Catalysed by pyruvate dehydrogenase E1 component subunit alpha: pdhA (DPV73_13180); pyruvate dehydrogenase E1 component subunit beta: DPV73_13175; dihydrolipoyl dehydrogenase: lpdA (DPV73_11120), lpdA (DPV73_17140); pyruvate dehydrogenase E2 component (dihydrolipoyllysine-residue acetyltransferase): DPV73_13170.
  Succinate semialdehyde <=> Succinate. Succinate semialdehyde + NAD+ + H2O <=> Succinate + NADH + H+ (R00713, EC 1.2.1.16). Catalysed by succinate-semialdehyde dehydrogenase / glutarate-semialdehyde dehydrogenase: DPV73_05970.
  Succinate semialdehyde <=> Succinate. Succinate semialdehyde + NADP+ + H2O <=> Succinate + NADPH + H+ (R00714, EC 1.2.1.16, 1.2.1.79). Catalysed by succinate-semialdehyde dehydrogenase / glutarate-semialdehyde dehydrogenase: DPV73_05970.
  L-Glutamate <=> L-Glutamine. 2 L-Glutamate + NADP+ <=> L-Glutamine + 2-Oxoglutarate + NADPH + H+ (R00114, EC 1.4.1.13). Catalysed by glutamate synthase (NADPH) large chain: DPV73_09795.
  2-Oxoglutarate <=> Succinyl-CoA. 2-Oxoglutarate + CoA + NAD+ <=> Succinyl-CoA + CO2 + NADH + H+ (R08549, EC 1.2.1.105). Catalysed by 2-oxoglutarate dehydrogenase E1 component: DPV73_17135; dihydrolipoyl dehydrogenase: lpdA; 2-oxoglutarate dehydrogenase E2 component (dihydrolipoamide succinyltransferase): DPV73_17145.
  L-Glutamyl-tRNA(Glu) <=> (S)-4-Amino-5-oxopentanoate. L-Glutamyl-tRNA(Glu) + NADPH + H+ <=> (S)-4-Amino-5-oxopentanoate + tRNA(Glu) + NADP+ (R04109, EC 1.2.1.70). Catalysed by glutamyl-tRNA reductase: DPV73_19210.
  (S)-4-Amino-5-oxopentanoate <=> 5-Aminolevulinate. 5-Aminolevulinate <=> (S)-4-Amino-5-oxopentanoate (R02272, EC 5.4.3.8). Catalysed by glutamate-1-semialdehyde 2,1-aminomutase: DPV73_19195.
  5-Aminolevulinate <=> Porphobilinogen. 2 5-Aminolevulinate <=> Porphobilinogen + 2 H2O (R00036, EC 4.2.1.24). Catalysed by porphobilinogen synthase: DPV73_19200.
  Porphobilinogen <=> Hydroxymethylbilane. 4 Porphobilinogen + H2O <=> Hydroxymethylbilane + 4 Ammonia (R00084, EC 2.5.1.61). Catalysed by hydroxymethylbilane synthase: DPV73_19205.
  Uroporphyrinogen III <=> Precorrin 2. 2 S-Adenosyl-L-methionine + Uroporphyrinogen III <=> 2 S-Adenosyl-L-homocysteine + Precorrin 2 (R03194, EC 2.1.1.107). Catalysed by uroporphyrin-III C-methyltransferase: cobA (DPV73_06470).
  3-Phospho-D-glycerate <=> 3-Phosphonooxypyruvate. 3-Phospho-D-glycerate + NAD+ <=> 3-Phosphonooxypyruvate + NADH + H+ (R01513, EC 1.1.1.95). Catalysed by D-3-phosphoglycerate dehydrogenase / 2-oxoglutarate reductase: DPV73_15245.
  Glycerone phosphate <=> Methylglyoxal. Glycerone phosphate <=> Methylglyoxal + Orthophosphate (R01016, EC 4.2.3.3). Catalysed by methylglyoxal synthase: DPV73_10485.
  D-Ribose 5-phosphate <=> 5-Phospho-alpha-D-ribose 1-diphosphate. ATP + D-Ribose 5-phosphate <=> AMP + 5-Phospho-alpha-D-ribose 1-diphosphate (R01049, EC 2.7.6.1). Catalysed by ribose-phosphate pyrophosphokinase: DPV73_07870.
  L-Serine <=> O-Acetyl-L-serine. L-Serine + Acetyl-CoA <=> O-Acetyl-L-serine + CoA (R00586, EC 2.3.1.30). Catalysed by serine O-acetyltransferase: cysE (DPV73_05210).
  Hydrogen sulfide + O-Acetyl-L-serine <=> Acetate + L-Cysteine. O-Acetyl-L-serine + Hydrogen sulfide <=> L-Cysteine + Acetate (R00897, EC 2.5.1.47). Catalysed by cysteine synthase: DPV73_13490, cysK (DPV73_15475), DPV73_16160.
  L-Serine <=> 5,10-Methylenetetrahydromethanopterin. L-Serine + 5,6,7,8-Tetrahydromethanopterin <=> 5,10-Methylenetetrahydromethanopterin + Glycine + H2O (R09099, EC 2.1.2.1). Catalysed by glycine hydroxymethyltransferase: glyA.
  2-Phospho-D-glycerate <=> 3-Phospho-D-glycerate (R01518, EC 5.4.2.12). Catalysed by 2,3-bisphosphoglycerate-independent phosphoglycerate mutase: DPV73_06285.
  alpha-D-Glucose 6-phosphate <=> beta-D-Fructose 6-phosphate (R02740, EC 5.3.1.9). Catalysed by glucose-6-phosphate isomerase: DPV73_02090.
  4-Hydroxybenzoate <=> Phenol. 4-Hydroxybenzoate <=> Phenol + CO2 (R01238, EC 4.1.1.61). Catalysed by flavin prenyltransferase: DPV73_14555; 4-hydroxybenzoate decarboxylase subunit C: DPV73_14525.
  L-Aspartate 4-semialdehyde <=> (2S,4S)-4-Hydroxy-2,3,4,5-tetrahydrodipicolinate. L-Aspartate 4-semialdehyde + Pyruvate <=> (2S,4S)-4-Hydroxy-2,3,4,5-tetrahydrodipicolinate + H2O (R10147, EC 4.3.3.7). Catalysed by 4-hydroxy-tetrahydrodipicolinate synthase: DPV73_10560.
  3-Oxopimeloyl-CoA <=> Glutaryl-CoA. 3-Oxopimeloyl-CoA + CoA <=> Glutaryl-CoA + Acetyl-CoA (R05586, EC 2.3.1.16). Catalysed by acetyl-CoA acyltransferase: DPV73_04530, DPV73_11335.
  Ammonia <=> L-Glutamine. ATP + L-Glutamate + Ammonia <=> ADP + Orthophosphate + L-Glutamine (R00253, EC 6.3.1.2). Catalysed by glutamine synthetase: glnA (DPV73_11510).
  O-Succinyl-L-homoserine + Hydrogen sulfide <=> L-Homocysteine + Succinate (R01288, EC 2.5.1.48). Catalysed by cystathionine gamma-synthase: DPV73_04985.
  Thiosulfate <=> Sulfite. Thiosulfate + Cyanide ion <=> Sulfite + Thiocyanate (R01931, EC 2.8.1.1). Catalysed by thiosulfate/3-mercaptopyruvate sulfurtransferase: DPV73_11040.
  Parapyruvate <=> Pyruvate. Parapyruvate <=> 2 Pyruvate (R00008, EC 4.1.3.17). Catalysed by 4-hydroxy-4-methyl-2-oxoglutarate aldolase: DPV73_15880.
  D-Glucose 1-phosphate <=> UDP-glucose. UTP + D-Glucose 1-phosphate <=> Diphosphate + UDP-glucose (R00289, EC 2.7.7.9). Catalysed by UTP--glucose-1-phosphate uridylyltransferase: DPV73_18530.
  UDP-glucose <=> UDP-glucuronate. UDP-glucose + H2O + 2 NAD+ <=> UDP-glucuronate + 2 NADH + 2 H+ (R00286, EC 1.1.1.22). Catalysed by UDPglucose 6-dehydrogenase: DPV73_16895.
  4-Carboxy-4-hydroxy-2-oxoadipate <=> Pyruvate + Oxaloacetate. 4-Carboxy-4-hydroxy-2-oxoadipate <=> Oxaloacetate + Pyruvate (R00350, EC 4.1.3.17). Catalysed by 4-hydroxy-4-methyl-2-oxoglutarate aldolase: DPV73_15880.
  O-Phospho-L-serine <=> L-Serine. O-Phospho-L-serine + H2O <=> L-Serine + Orthophosphate (R00582, EC 3.1.3.3). Catalysed by phosphoserine phosphatase: serB (DPV73_13715).
  D-Fructose 1-phosphate <=> Glycerone phosphate. D-Fructose 1-phosphate <=> Glycerone phosphate + D-Glyceraldehyde (R02568, EC 4.1.2.13). Catalysed by fructose-bisphosphate aldolase, class I: DPV73_16165.
  beta-D-Glucose <=> beta-D-Glucose 6-phosphate. ATP + beta-D-Glucose <=> ADP + beta-D-Glucose 6-phosphate (R01600, EC 2.7.1.2). Catalysed by glucokinase: DPV73_17545.
  alpha-D-Glucose <=> alpha-D-Glucose 6-phosphate. ATP + alpha-D-Glucose <=> ADP + alpha-D-Glucose 6-phosphate (R01786, EC 2.7.1.2). Catalysed by glucokinase: DPV73_17545.
  D-Glucose 1-phosphate <=> alpha-D-Glucose 6-phosphate (R00959, EC 5.4.2.2). Catalysed by phosphoglucomutase: DPV73_13750.
  Benzoyl phosphate <=> Benzoate. Benzoyl phosphate + H2O <=> Benzoate + Orthophosphate (R01421, EC 3.6.1.7). Catalysed by acylphosphatase: DPV73_03075.
  Cholesterol <=> Cholest-4-en-3-one. Cholesterol + Oxygen <=> Cholest-4-en-3-one + Hydrogen peroxide (R01459, EC 1.1.3.6). Catalysed by cholesterol oxidase: DPV73_03920, DPV73_03940, DPV73_03945, DPV73_06195.
  Pyridoxamine <=> Pyridoxal. Pyridoxamine + H2O + Oxygen <=> Pyridoxal + Ammonia + Hydrogen peroxide (R01710, EC 1.4.3.5). Catalysed by pyridoxamine 5'-phosphate oxidase: pdxH (DPV73_17245).
  Pyridoxine <=> Pyridoxal. Pyridoxine + Oxygen <=> Pyridoxal + Hydrogen peroxide (R01711, EC 1.4.3.5). Catalysed by pyridoxamine 5'-phosphate oxidase: pdxH.
  L-Homoserine <=> O-Phospho-L-homoserine. ATP + L-Homoserine <=> ADP + O-Phospho-L-homoserine (R01771, EC 2.7.1.39). Catalysed by homoserine kinase: thrB (DPV73_13660).
  O-Phospho-L-homoserine <=> L-Threonine. O-Phospho-L-homoserine + H2O <=> L-Threonine + Orthophosphate (R01466, EC 4.2.3.1). Catalysed by threonine synthase: thrC (DPV73_08075).
  L-Homoserine <=> L-Aspartate 4-semialdehyde. L-Homoserine + NAD+ <=> L-Aspartate 4-semialdehyde + NADH + H+ (R01773, EC 1.1.1.3). Catalysed by homoserine dehydrogenase: DPV73_06395.
  L-Homoserine <=> L-Aspartate 4-semialdehyde. L-Homoserine + NADP+ <=> L-Aspartate 4-semialdehyde + NADPH + H+ (R01775, EC 1.1.1.3). Catalysed by homoserine dehydrogenase: DPV73_06395.
  L-Homoserine <=> O-Succinyl-L-homoserine. Succinyl-CoA + L-Homoserine <=> CoA + O-Succinyl-L-homoserine (R01777, EC 2.3.1.46). Catalysed by homoserine O-acetyltransferase/O-succinyltransferase: DPV73_13310.
  LL-2,6-Diaminoheptanedioate <=> meso-2,6-Diaminoheptanedioate (R02735, EC 5.1.1.7). Catalysed by diaminopimelate epimerase: DPV73_05120.
  meso-2,6-Diaminoheptanedioate <=> L-Lysine. meso-2,6-Diaminoheptanedioate <=> L-Lysine + CO2 (R00451, EC 4.1.1.20). Catalysed by diaminopimelate decarboxylase: DPV73_03855.
  D-Allose 6-phosphate <=> D-Allulose 6-phosphate (R09030, EC 5.3.1.6). Catalysed by ribose 5-phosphate isomerase B: rpiB.
  3-Hydroxy-3-(4-methylpent-3-en-1-yl)glutaryl-CoA <=> 7-Methyl-3-oxo-6-octenoyl-CoA. 3-Hydroxy-3-(4-methylpent-3-en-1-yl)glutaryl-CoA <=> 7-Methyl-3-oxo-6-octenoyl-CoA + Acetate (R08090, EC 4.1.3.4). Catalysed by hydroxymethylglutaryl-CoA lyase: DPV73_03465.
  7-Methyl-3-oxo-6-octenoyl-CoA <=> 5-Methylhex-4-enoyl-CoA + Acetyl-CoA. 7-Methyl-3-oxo-6-octenoyl-CoA + CoA <=> 5-Methylhex-4-enoyl-CoA + Acetyl-CoA (R08091, EC 2.3.1.16). Catalysed by acetyl-CoA acyltransferase: DPV73_04530, DPV73_11335.
  5-Methyl-3-oxo-4-hexenoyl-CoA <=> 3-Methylcrotonyl-CoA. 5-Methyl-3-oxo-4-hexenoyl-CoA + CoA <=> 3-Methylcrotonyl-CoA + Acetyl-CoA (R08095, EC 2.3.1.16). Catalysed by acetyl-CoA acyltransferase: DPV73_04530, DPV73_11335.
  O-Phospho-L-serine <=> 3-Phosphonooxypyruvate. O-Phospho-L-serine + 2-Oxoglutarate <=> 3-Phosphonooxypyruvate + L-Glutamate (R04173, EC 2.6.1.52). Catalysed by phosphoserine aminotransferase: DPV73_06935.
  2,3,4,5-Tetrahydrodipicolinate <=> (2S,4S)-4-Hydroxy-2,3,4,5-tetrahydrodipicolinate. 2,3,4,5-Tetrahydrodipicolinate + NAD+ + H2O <=> (2S,4S)-4-Hydroxy-2,3,4,5-tetrahydrodipicolinate + NADH + H+ (R04198, EC 1.17.1.8). Catalysed by 4-hydroxy-tetrahydrodipicolinate reductase: DPV73_10565.
  2,3,4,5-Tetrahydrodipicolinate <=> (2S,4S)-4-Hydroxy-2,3,4,5-tetrahydrodipicolinate. 2,3,4,5-Tetrahydrodipicolinate + NADP+ + H2O <=> (2S,4S)-4-Hydroxy-2,3,4,5-tetrahydrodipicolinate + NADPH + H+ (R04199, EC 1.17.1.8). Catalysed by 4-hydroxy-tetrahydrodipicolinate reductase: DPV73_10565.
  N-Succinyl-LL-2,6-diaminoheptanedioate <=> N-Succinyl-2-L-amino-6-oxoheptanedioate. N-Succinyl-LL-2,6-diaminoheptanedioate + 2-Oxoglutarate <=> N-Succinyl-2-L-amino-6-oxoheptanedioate + L-Glutamate (R04475, EC 2.6.1.17). Catalysed by acetylornithine/N-succinyldiaminopimelate aminotransferase: DPV73_13745.
  Chloroacetaldehyde <=> Chloroacetic acid. Chloroacetaldehyde + NAD+ + H2O <=> Chloroacetic acid + NADH + H+ (R05286, EC 1.2.1.3). Catalysed by aldehyde dehydrogenase (NAD+): DPV73_02815.
  Chloroacetic acid <=> Glycolate. Chloroacetic acid + H2O <=> Glycolate + Hydrochloric acid (R05287, EC 3.8.1.2). Catalysed by 2-haloacid dehalogenase: DPV73_05130, DPV73_16800.
  trans-3-Chloroallyl aldehyde <=> trans-3-Chloroacrylic acid. trans-3-Chloroallyl aldehyde + H2O <=> trans-3-Chloroacrylic acid + 2 H+ (R05237, EC 1.2.1.3). Catalysed by aldehyde dehydrogenase (NAD+): DPV73_02815.
  cis-3-Chloroallyl aldehyde <=> cis-3-Chloroacrylic acid. cis-3-Chloroallyl aldehyde + H2O <=> cis-3-Chloroacrylic acid + 2 H+ (R05238, EC 1.2.1.3). Catalysed by aldehyde dehydrogenase (NAD+): DPV73_02815.
  Benzoylacetyl-CoA <=> Benzoyl-CoA. Benzoylacetyl-CoA + CoA <=> Benzoyl-CoA + Acetyl-CoA (R05506, EC 2.3.1.16). Catalysed by acetyl-CoA acyltransferase: DPV73_04530, DPV73_11335.
  Phenylpropanoate <=> cis-3-(Carboxy-ethyl)-3,5-cyclo-hexadiene-1,2-diol. Phenylpropanoate + Oxygen + NADH + H+ <=> cis-3-(Carboxy-ethyl)-3,5-cyclo-hexadiene-1,2-diol + NAD+ (R06782, EC 1.14.12.19). Catalysed by 3-phenylpropionate/trans-cinnamate dioxygenase ferredoxin component: DPV73_08700.
  N-Cyclohexylformamide <=> Cyclohexyl isocyanide. N-Cyclohexylformamide <=> Cyclohexyl isocyanide + H2O (R05771, EC 4.2.1.103). Catalysed by cyclohexyl-isocyanide hydratase: DPV73_02790.
  3,24-Dioxocholest-4-en-26-oyl-CoA <=> 3-Oxochol-4-en-24-oyl-CoA. 3,24-Dioxocholest-4-en-26-oyl-CoA + CoA <=> 3-Oxochol-4-en-24-oyl-CoA + Propanoyl-CoA (R13467, EC 2.3.1.16). Catalysed by acetyl-CoA acyltransferase: DPV73_04530, DPV73_11335.
  3,22-Dioxochol-4-en-24-oyl-CoA <=> 3-Oxopregnene-20-carboxyl-CoA. 3,22-Dioxochol-4-en-24-oyl-CoA + CoA <=> 3-Oxopregnene-20-carboxyl-CoA + Acetyl-CoA (R13471, EC 2.3.1.16). Catalysed by acetyl-CoA acyltransferase: DPV73_04530, DPV73_11335.
  3-[(3aS,4S,5R,7aS)-5-Hydroxy-7a-methyl-1-oxooctahydro-1H-inden-4-yl]-3-oxopropanoyl-CoA <=> (3aS,4S,5R,7aS)-5-Hydroxy-7a-methyl-1-oxooctahydro-1H-indene-4-carboxyl-CoA + Acetyl-CoA. 3-[(3aS,4S,5R,7aS)-5-Hydroxy-7a-methyl-1-oxooctahydro-1H-inden-4-yl]-3-oxopropanoyl-CoA + CoA <=> (3aS,4S,5R,7aS)-5-Hydroxy-7a-methyl-1-oxooctahydro-1H-indene-4-carboxyl-CoA + Acetyl-CoA (R13479, EC 2.3.1.16). Catalysed by acetyl-CoA acyltransferase: DPV73_04530, DPV73_11335.
  9-Carboxy-6-methyl-3,7-dioxononanoyl-CoA <=> 7-Carboxy-4-methyl-5-oxoheptanoyl-CoA. 9-Carboxy-6-methyl-3,7-dioxononanoyl-CoA + CoA <=> 7-Carboxy-4-methyl-5-oxoheptanoyl-CoA + Acetyl-CoA (R13483, EC 2.3.1.16). Catalysed by acetyl-CoA acyltransferase: DPV73_04530, DPV73_11335.

Other genes on the map:
  DPV73_02230: CoA transferase [K01796; EC 5.1.99.4]

This pathway is Microbial metabolism in diverse environments - Leptospira mayottensis.
KEGG pathway lmay01120
Class: Pathway map

Modules complete in this genome:
  Pentose phosphate pathway, non-oxidative phase, fructose-6P => ribose-5P (M00007)

Related pathways:
  Glycolysis / Gluconeogenesis; Citrate cycle (TCA cycle); Pentose phosphate pathway; Fructose and mannose metabolism; Ascorbate and aldarate metabolism; Purine metabolism; Glycine, serine and threonine metabolism; Lysine biosynthesis; Lysine degradation; Tyrosine metabolism; Phenylalanine metabolism; Benzoate degradation; Inositol phosphate metabolism; Pyruvate metabolism; Chloroalkane and chloroalkene degradation; Aminobenzoate degradation; Glyoxylate and dicarboxylate metabolism; Methane metabolism; Carbon fixation by Calvin cycle; Other carbon fixation pathways; Vitamin B6 metabolism; Nicotinate and nicotinamide metabolism; Pinene, camphor and geraniol degradation; Nitrogen metabolism; Sulfur metabolism
